One subsystem of KBase model GCF_000568815.1, a genome-scale metabolic model of Sulfurospirillum multivorans DSM 12446: 32 reactions and 23 genes.
The model file names no subsystems; reactions are grouped by the subsystem or pathway that their identifiers have in BiGG, VMH, KEGG or MetaCyc, so a group may be only a fragment of its pathway.

1. Uroporphyrinogen I carboxy-lyase, EC 4.1.1.37
   4 H+ + UroporphyrinogenI ⇌ 4 CO2 + CoproporphyrinogenI  (cytosol)
   Genes: SMUL_RS02020

2. S-Adenosyl-L-methionine:precorrin-4 C20-methyltransferase, EC 2.1.1.130
   S-Adenosyl-L-methionine + Precorrin 2 ⇌ S-Adenosyl-homocysteine + H+ + Precorrin 3A  (cytosol)
   Genes: SMUL_RS07745

3. cobalt-precorrin-4 methyltransferase, EC 2.1.1.133
   S-Adenosyl-L-methionine + Cobalt-precorrin 4 ⇌ S-Adenosyl-homocysteine + H+ + Cobalt-precorrin 5  (cytosol)
   Genes: SMUL_RS07750

4. S-Adenosyl-L-methionine:1-precorrin-6Y C5,15-methyltransferase (C-12-decarboxylating), EC 2.1.1.132
   2 S-Adenosyl-L-methionine + Precorrin 6B ⇌ CO2 + 2 S-Adenosyl-homocysteine + 2 H+ + Precorrin 8  (cytosol)
   Genes: SMUL_RS07740

5. S-adenosyl-L-methionine:precorrin-4 C11 methyltransferase, EC 2.1.1.133
   S-Adenosyl-L-methionine + Precorrin 4 ⇌ S-Adenosyl-homocysteine + H+ + Precorrin 5  (cytosol)
   Genes: SMUL_RS07750

6. S-Adenosyl-L-methionine:precorrin-3B C17-methyltransferase, EC 2.1.1.131
   S-Adenosyl-L-methionine + Precorrin 3B ⇌ S-Adenosyl-homocysteine + 2 H+ + Precorrin 4  (cytosol)
   Genes: SMUL_RS07760

7. precorrin-3B C17-methyltransferase, EC 2.1.1.131
   S-Adenosyl-L-methionine + Cobalt-precorrin 3 ⇌ S-Adenosyl-homocysteine + Cobalt-precorrin 4  (cytosol)
   Genes: SMUL_RS07760

8. S-adenosyl-L-methionine:precorrin-7 C15-methyltransferase (C-12-decarboxylating), EC 2.1.1.196
   S-Adenosyl-L-methionine + Cobalt-precorrin 7 ⇌ CO2 + S-Adenosyl-homocysteine + Cobalt-precorrin 8  (cytosol)
   Genes: SMUL_RS07740

9. precorrin-8X methylmutase, EC 5.4.1.2, 5.4.99.60
   2 H+ + Cobalt-precorrin 8 ⇌ Cobyrinate  (cytosol)
   Genes: SMUL_RS07725

10. Precorrin 8X 11,12-methylmutase, EC 5.4.1.2, 5.4.99.61
   3 H+ + Precorrin 8 ⇌ Hydrogenobyrinate  (cytosol)
   Genes: SMUL_RS07725

11. 5-aminolevulinate hydro-lyase (adding 5-aminolevulinate and cyclizing; porphobilinogen-forming), EC 4.2.1.24
   2 5-Aminolevulinate → 2 H2O + H+ + Porphobilinogen  (cytosol)
   Genes: SMUL_RS02670

12. porphobilinogen:(4-[2-carboxyethyl]-3-[carboxymethyl]pyrrol-2-yl)methyltransferase (hydrolysing), EC 2.5.1.61, 4.3.1.8
   H2O + 4 Porphobilinogen → 4 NH3 + Hydroxymethylbilane  (cytosol)
   Genes: SMUL_RS09460

13. Hydroxymethylbilane hydro-lyase(cyclizing), EC 4.2.1.75
   Hydroxymethylbilane ⇌ H2O + UroporphyrinogenIII  (cytosol)
   Genes: SMUL_RS07765 and SMUL_RS03865

14. Uroporphyrinogen-III carboxy-lyase, EC 4.1.1.37
   4 H+ + UroporphyrinogenIII ⇌ 4 CO2 + CoproporphyrinogenIII  (cytosol)
   Genes: SMUL_RS02020

15. coproporphyrinogen-III:S-adenosyl-L-methionine oxidoreductase(decarboxylating), EC 1.3.98.3, 1.3.99.22
   2 S-Adenosyl-L-methionine + CoproporphyrinogenIII ⇌ 2 CO2 + 2 L-Methionine + ProtoporphyrinogenIX + 2 5'-Deoxyadenosine  (cytosol)
   Genes: SMUL_RS02685

16. Coproporphyrinogen:oxygen oxidoreductase(decarboxylating), EC 1.3.3.3
   O2 + 2 H+ + CoproporphyrinogenIII ⇌ 2 H2O + 2 CO2 + ProtoporphyrinogenIX  (cytosol)
   Genes: SMUL_RS09750

17. Protoporphyrinogen-IX:oxygen oxidoreductase, EC 1.3.3.4
   3 O2 + 2 ProtoporphyrinogenIX → 6 H2O + 2 Protoporphyrin  (cytosol)

18. protoheme ferro-lyase (protoporphyrin-forming), EC 4.99.1.1
   Protoporphyrin + Fe2+ ⇌ Heme + 2 H+  (cytosol)
   Genes: SMUL_RS11560

19. (S)-4-Amino-5-oxopentanoate 4,5-aminomutase, EC 5.4.3.8
   5-Aminolevulinate ⇌ L-Glutamate1-semialdehyde  (cytosol)
   Genes: SMUL_RS05400

20. L-glutamate-semialdehyde: NADP+ oxidoreductase(L-glutamyl-tRNA(Glu)-forming), EC 1.2.1.70
   NADPH + H+ + L-Glutamyl-tRNA-Glu ⇌ NADP + L-Glutamate1-semialdehyde + tRNA-Glu  (cytosol)
   Genes: SMUL_RS09480

21. L-Glutamate:tRNA(Glu) ligase (AMP-forming), EC 6.1.1.17, 6.1.1.24
   ATP + L-Glutamate + tRNA-Glu → PPi + AMP + H+ + L-Glutamyl-tRNA-Glu  (cytosol)
   Genes: SMUL_RS15750

22. adenosylcobyric acid synthase (glutamine-hydrolysing), EC 6.3.5.10
   4 H2O + 4 ATP + 4 L-Glutamine + Adenosyl cobyrinate diamide ⇌ 4 ADP + 4 Phosphate + 4 L-Glutamate + 4 H+ + Adenosylcobyric acid  (cytosol)
   Genes: SMUL_RS07680

23. Nicotinate-nucleotide:dimethylbenzimidazole phospho-D-ribosyltransferase, EC 2.4.2.21
   Nicotinate ribonucleotide + Dimethylbenzimidazole ⇌ H+ + Niacin + alpha-Ribazole 5'-phosphate  (cytosol)
   Genes: SMUL_RS07685

24. alpha-ribazole 5-phosphate phosphatase, EC 3.1.3.73
   H2O + alpha-Ribazole 5'-phosphate → Phosphate + alpha-Ribazole  (cytosol)
   Genes: SMUL_RS10430

25. Adenosylcobalamin 5'-phosphate synthase, EC 2.7.8.26
   alpha-Ribazole + Adenosylcobinamide-GDP ⇌ H+ + GMP + Calomide  (cytosol)
   Genes: SMUL_RS07695

26. S-Adenosyl-L-methionine:uroporphyrin-III C-methyltransferase, EC 4.99.1.4
   2 H+ + Siroheme ⇌ Sirohydrochlorin + Fe2+  (cytosol)
   Genes: SMUL_RS15415

27. sirohydrochlorin cobalt-lyase, EC 4.99.1.3
   Co2+ + Sirohydrochlorin ⇌ 2 H+ + Cobalt-precorrin 2  (cytosol)
   Genes: SMUL_RS07705

28. ATP:cobinamide Cobeta-adenosyltransferase, EC 2.5.1.17
   ATP + H+ + Cobinamide → Triphosphate + Adenosyl cobinamide  (cytosol)

29. Adenosyl cobinamide kinase, EC 2.7.1.156
   ATP + Adenosyl cobinamide ⇌ ADP + H+ + Adenosyl cobinamide phosphate  (cytosol)
   Genes: SMUL_RS07675

30. Adenosyl cobinamide phosphate guanyltransferase, EC 2.7.7.62
   GTP + Adenosyl cobinamide phosphate ⇌ PPi + H+ + Adenosylcobinamide-GDP  (cytosol)
   Genes: SMUL_RS07675

31. rxn04413, EC 2.7.1.156
   GTP + Adenosyl cobinamide ⇌ GDP + H+ + Adenosyl cobinamide phosphate  (cytosol)
   Genes: SMUL_RS07675

32. S-Adenosyl-L-methionine:uroporphyrin-III C-methyltransferase, EC 1.3.1.76
   NAD + Precorrin 2 → NADH + 2 H+ + Sirohydrochlorin  (cytosol)

Genes: SMUL_RS02020, SMUL_RS07750, SMUL_RS07745, SMUL_RS09460, SMUL_RS07765, SMUL_RS03865, SMUL_RS15750, SMUL_RS02670, SMUL_RS07675, SMUL_RS05400, SMUL_RS07680, SMUL_RS07725, SMUL_RS02685, SMUL_RS07740, SMUL_RS07705, SMUL_RS10430, SMUL_RS09750, SMUL_RS07695, SMUL_RS07760, SMUL_RS07685, SMUL_RS15415, SMUL_RS09480, SMUL_RS11560

Subsystem: Porphyrin and chlorophyll metabolism